380_genome (pavan-kumar-s/community_modelling): adenine and adenosine salvage II
Organism: an organism or community that the file does not name
3 reactions and 2 genes.

reaction | equation | compartment | EC | gene rule | PMID
GMP:diphosphate 5-phospho-alpha-D-ribosyltransferase | PRPP + Guanine → PPi + H+ + GMP | cytosol | 2.4.2.22 | NODE_1_287536_286961 | -
Adenosine ribohydrolase | H2O + Adenosine → D-Ribose + Adenine | cytosol | 3.2.2.1 | NODE_6_292725_293639 | -
Adenosine ribohydrolase | H2O + Adenosine ⇌ Adenine + beta-D-Ribofuranose | cytosol | 3.2.2.1 | NODE_6_292725_293639 | -

Genes: NODE_1_287536_286961, NODE_6_292725_293639